One subsystem of 2702.328 (emmamglass/bacterialvaginosis_interactions), a genome-scale metabolic model of Gardnerella vaginalis: 4 reactions and 3 genes.
The model file names no subsystems; reactions are grouped by the subsystem or pathway that their identifiers have in BiGG, VMH, KEGG or MetaCyc, so a group may be only a fragment of its pathway.
Identifiers like sbr:SY1_23010 are KEGG genes, often of other species, which seem to stand in for this genome's matching genes.

- Riboflavin + ATP <=> FMN + ADP in the cytosol. ATP:riboflavin 5'-phosphotransferase (EC 2.7.1.26), encoded by sbr:SY1_23010 or gvh:HMPREF9231_1208.
- ATP + FMN => FAD + PPi in the cytosol. ATP:FMN adenylyltransferase (EC 2.7.7.2), encoded by sbr:SY1_23010 or gvh:HMPREF9231_1208.
- 5-Amino-6--5-phosphoribitylaminouracil + H2O => 4--1-D-Ribitylamino-5-aminouracil + Phosphate in the cytosol. 5-amino-6-(5-phosphoribitylamino)uracil phosphatase (EC 3.1.3.-, 3.1.3.104), encoded by clt:CM240_0372.
- FAD + H2O => FMN + AMP + 2 H+ in the cytosol. FAD nucleotidohydrolase (EC 3.6.1.18, 3.6.1.9), no gene assigned.

Genes: sbr:SY1_23010, gvh:HMPREF9231_1208, clt:CM240_0372

Subsystem: Riboflavin metabolism